L-phenylalanine degradation VI (Stickland reaction) in an organism or community that the file does not name
Subsystem of CA (cumbof/muODE), a genome-scale metabolic model of an organism or community that the file does not name. It holds 11 reactions and 3 genes.

1. L-Aspartate:2-oxoglutarate aminotransferase (rxn00260_c0), EC 2.6.1.1, 2.6.1.57, 2.6.1.27
   2-Oxoglutarate + L-Aspartate <-> L-Glutamate + Oxaloacetate  (cytosol)
   Genes: AAVN02000003_1_179 or AAVN02000007_1_8 or AAVN02000009_1_78

2. L-Tryptophan:2-oxoglutarate aminotransferase (rxn00483_c0), EC 2.6.1.1, 2.6.1.57, 2.6.1.27
   2-Oxoglutarate + L-Tryptophan <-> L-Glutamate + Indolepyruvate  (cytosol)
   Genes: AAVN02000003_1_179 or AAVN02000007_1_8 or AAVN02000009_1_78

3. L-Phenylalanine:2-oxoglutarate aminotransferase (rxn00493_c0), EC 2.6.1.1, 2.6.1.57, 2.6.1.27
   2-Oxoglutarate + L-Phenylalanine <-> L-Glutamate + Phenylpyruvate  (cytosol)
   Genes: AAVN02000003_1_179 or AAVN02000007_1_8 or AAVN02000009_1_78

4. L-Tyrosine:2-oxoglutarate aminotransferase (rxn00527_c0), EC 2.6.1.1, 2.6.1.57, 2.6.1.27
   2-Oxoglutarate + L-Tyrosine <-> L-Glutamate + p-hydroxyphenylpyruvate  (cytosol)
   Genes: AAVN02000003_1_179 or AAVN02000007_1_8 or AAVN02000009_1_78

5. L-Cysteine:2-oxoglutarate aminotransferase (rxn00647_c0), EC 2.6.1.1, 2.6.1.57, 2.6.1.27
   2-Oxoglutarate + L-Cysteine <-> L-Glutamate + Mercaptopyruvate  (cytosol)
   Genes: AAVN02000003_1_179 or AAVN02000007_1_8 or AAVN02000009_1_78

6. L-Cysteate:2-oxoglutarate aminotransferase (rxn01757_c0), EC 2.6.1.1, 2.6.1.57, 2.6.1.27
   2-Oxoglutarate + L-Cysteate <-> L-Glutamate + 3-Sulfopyruvate  (cytosol)
   Genes: AAVN02000003_1_179 or AAVN02000007_1_8 or AAVN02000009_1_78

7. 3-Sulfino-L-alanine:2-oxoglutarate aminotransferase (rxn01906_c0), EC 2.6.1.1, 2.6.1.57, 2.6.1.27
   2-Oxoglutarate + 3-Sulfinoalanine <-> L-Glutamate + 3-Sulfinopyruvate  (cytosol)
   Genes: AAVN02000003_1_179 or AAVN02000007_1_8 or AAVN02000009_1_78

8. 5-Hydroxy-L-tryptophan:2-oxoglutarate aminotransferase (rxn01947_c0), EC 2.6.1.1, 2.6.1.57, 2.6.1.27
   2-Oxoglutarate + 5-Hydroxy-L-tryptophan <-> L-Glutamate + 5-Hydroxyindolepyruvate  (cytosol)
   Genes: AAVN02000003_1_179 or AAVN02000007_1_8 or AAVN02000009_1_78

9. 2-keto-4-methylthiobutyrate transamination (rxn05108_c0), EC 2.6.1.1, 2.6.1.57, 2.6.1.27
   L-Glutamate + 4-methylthio 2-oxobutyrate <-> 2-Oxoglutarate + L-Methionine  (cytosol)
   Genes: AAVN02000003_1_179 or AAVN02000007_1_8 or AAVN02000009_1_78

10. L-erythro-4-Hydroxyglutamate:2-oxoglutarate aminotransferase (rxn15507_c0), EC 2.6.1.1, 2.6.1.57, 2.6.1.27
   2-Oxoglutarate + (2S,4R)-2-amino-4-hydroxypentanedioate <-> L-Glutamate + (2R)-2-hydroxy-4-oxopentanedioate  (cytosol)
   Genes: AAVN02000003_1_179 or AAVN02000007_1_8 or AAVN02000009_1_78

11. L-arogenate:2-oxoglutarate aminotransferase (rxn01270_c0), EC 2.6.1.1, 2.6.1.57, 2.6.1.27
   Oxaloacetate + Pretyrosine <-> L-Aspartate + Prephenate  (cytosol)
   Genes: AAVN02000003_1_179 or AAVN02000007_1_8 or AAVN02000009_1_78